SRR9219852.asm1 (Gibbons-Lab/2021_microbiome_course_data): genome-scale metabolic model of an organism or community that the file does not name
File SRR9219852.asm1.xml.gz in the GitHub repository Gibbons-Lab/2021_microbiome_course_data.
Description: This model was built with CarveMe version 1.5.1

The model has 3897 reactions, 2155 metabolites and 1571 genes. Metabolites by compartment: cytosol 1246, periplasm 465, extracellular space 444.
The model file names no subsystems; reactions are grouped by the subsystem or pathway that their identifiers have in BiGG, VMH, KEGG or MetaCyc, so a group may be only a fragment of its pathway.

Subsystems (reactions, genes):
- Exchange and demand reactions: 439, 0
- Transport, Inner Membrane: 399, 326
- Transport, Outer Membrane Porin: 282, 11
- Transport: 219, 245
- Alternate Carbon Metabolism: 207, 245
- Glycerophospholipid metabolism: 161, 29
- Cofactor and Prosthetic Group Biosynthesis: 160, 183
- Nucleotide Salvage Pathway: 150, 124
- Fatty Acid Metabolism: 141, 14
- Inorganic Ion Transport and Metabolism: 105, 117
- Transport, Outer Membrane: 85, 27
- PHAs Metabolism: 73, 3
- Transport, extracellular: 63, 74
- Oxidative Phosphorylation: 60, 118
- Arginine and proline metabolism: 57, 54
- Membrane Lipid Metabolism: 57, 21
- Cell Envelope Biosynthesis: 53, 41
- Nucleotide Metabolism: 47, 19
- Reactions with no subsystem: 46, 48
- Amino Acid Metabolism: 44, 20
- Murein Recycling: 38, 46
- Methionine Metabolism: 33, 26
- Glycolysis / Gluconeogenesis: 32, 61
- Purine and Pyrimidine Biosynthesis: 31, 35
- Nitrogen metabolism: 26, 34
- Tyrosine, Tryptophan, and Phenylalanine Metabolism: 24, 36
- Transport, ABC system: 22, 23
- Cofactor and Prosthetic Group Metabolism: 22, 28
- Valine, leucine, and isoleucine metabolism: 21, 29
- Cysteine Metabolism: 20, 38
- Pyruvate metabolism: 20, 41
- Alternate Carbon and Nitrogen source, Amines and Polyamines Metabolism: 20, 13
- Citric Acid Cycle: 19, 41
- Transport, solvent extrusion: 18, 11
- Threonine and Lysine Metabolism: 18, 31
- Glycine and Serine Metabolism: 17, 29
- Folate Metabolism: 17, 22
- Carbohydrates and related molecules: 17, 13
- Amino acids and related molecules: 16, 16
- Pentose phosphate pathway: 15, 26
- Murein Biosynthesis: 15, 19
- Alternate Carbon and Nitrogen source, Dipeptide Metabolism: 14, 2
- Butanoate metabolism: 14, 21
- Starch and sucrose metabolism: 13, 13
- ATP-driven transport: 13, 17
- Histidine metabolism: 13, 14
- 4 hydroxyphenylacetate catabolism: 11, 9
- Energy Production and Conversion: 11, 9
- Valine, leucine and isoleucine degradation: 11, 16
- Purine metabolism: 11, 10
- Lysine metabolism: 11, 11
- Xenobiotic tolerance: 11, 6
- Aromatic Compounds Degradation, Toluene Pathway: 10, 1
- Carbohydrate Metabolism: 10, 8
- Alanine and Aspartate Metabolism: 10, 20
- Alternate Carbon and Nitrogen source, D Amino acids Metabolism: 9, 2
- Glutamate metabolism: 9, 21
- Fructose and mannose metabolism: 8, 14
- Methylglyoxal Metabolism: 8, 17
- Lipid Metabolism: 8, 7
- Phenylalanine, tyrosine and tryptophan biosynthesis: 8, 8
- Glycine, serine and threonine metabolism: 8, 16
- Aromatic Compound degradation: 8, 7
- Pyrimidine metabolism: 8, 7
- Phosphate and sulfur: 8, 3
- Anaplerotic Reactions: 8, 11
- Metabolite Repair: 8, 2
- Central Metabolism: 7, 12
- Lysine biosynthesis: 7, 5
- Lipids: 7, 11
- Fatty Acid Degradation: 7, 10
- Vitamins and Cofactor Biosynthesis: 7, 6
- Nucleotides: 7, 7
- Secondary transporters: 7, 10
- Energy Metabolism: 7, 15
- Fatty acid activation: 7, 7
- Iron uptake and metabolism: 7, 9
- Glyoxylate Metabolism: 6, 11
- Heavy Metal Tolerance: 6, 3
- Terpenoid backbone biosynthesis: 6, 4
- Polyprenyl Metabolism: 6, 4
- Nucleotides and nucleic acids: 5, 5
- Propanoate metabolism: 5, 4
- Redox Metabolism: 5, 9
- Sulfur metabolism: 5, 5
- Alternate Carbon and Nitrogen source, Nucleotide Metabolism: 5, 2
- PEP-dependent transporter: 5, 12
- Membrane bioenergetics: 5, 16
- Glyoxylate and dicarboxylate metabolism: 5, 11
- Folate biosynthesis: 5, 5
- Pyrimidine catabolism: 5, 3
- NAD Metabolism: 5, 6
- Glycolysis: 4, 3
- Aromatic Acid Breakdown: 4, 8
- Selenoamino acid metabolism: 4, 6
- TCA cycle: 4, 8
- Galactose metabolism: 4, 3
- Fatty acid synthesis: 4, 7
- Xylan Metabolism: 4, 1
- penicillin breakdown: 3, 4
- Riboflavin metabolism: 3, 7
- Phosphonate and phosphinate metabolism: 3, 1
- Purine metabolism (De novo): 3, 4
- Glycerolipid metabolism: 3, 10
- Vitamin B12 and protoheme metabolism: 3, 2
- Nicotinate and nicotinamide metabolism: 3, 2
- Cell Envelope Biosynthesis, Cellulose Metabolism: 3, 5
- Lysine degradation: 3, 4
- One carbon pool by folate: 3, 5
- Oxidoreduction of electron transfer metabolites: 3, 5
- Alternate Carbon source: 3, 5
- Glutathione metabolism: 3, 4
- Respiratory chain: 3, 11
- Inorganic polyphosphates metabolism: 3, 2
- Channel-type facilitator: 3, 9
- Cell Wall/Membrane/Envelope Metabolism: 3, 3
- Alternate Carbon: 2, 2
- Pantothenate and CoA biosynthesis: 2, 2
- Ubiquinone and other terpenoid-quinone biosynthesis: 2, 2
- Thiamine metabolism: 2, 2
- Coenzymes and prosthetic groups: 2, 2
- Stickland Reaction: 2, 2
- beta-Alanine metabolism: 2, 2
- Alternate Carbon and Nitrogen source, Ectoine Metabolism: 2, 2
- ROS Detoxification: 2, 5
- Glycerolipid Synthesis: 2, 2
- Other Amino Acid Metabolism: 2, 3
- Sulfite metabolism: 2, 4
- Putative Transporters: 2, 2
- Glucan Metabolism: 2, 1
- Tyrosine metabolism: 2, 2
- Transport of unknown mechanism: 2, 1
- Mannitol Metabolism: 2, 1
- Nitrite metabolism: 2, 2
- Biomass and maintenance functions: 2, 2
- Tryptophan metabolism: 2, 5
- Gluconeogenesis: 2, 4
- Phenylalanine metabolism: 2, 1
- Vitamin B6 metabolism: 2, 3
- Aminosugar metabolism: 2, 3
- Alanine, aspartate and glutamate metabolism: 1, 2
- Aromatic Compounds Degradation, B Ketoadipate pathway: 1, 2
- Benzoate degradation: 1, 2
- Urea cycle and metabolism of amino groups: 1, 1
- PHB byosynthesis: 1, 1
- Aminosugars metabolism: 1, 1
- Amino acid metabolism: Valine, Leucine and Isoleucine biosynthesis: 1, 3
- Alternate Carbon, Butanediol Metabolism: 1, 2
- Vitamins & Cofactor Biosynthesis: 1, 0
- IMP Biosynthesis: 1, 2
- Ubiquinone Biosynthesis: 1, 1
- Cofactor and Prosthetic Group Biosynthesis, Pantothenate and CoA Biosynthesis: 1, 1
- Urea cycle/amino group metabolism: 1, 1
- ARG transport: 1, 1
- Carbon metabolism: 1, 2
- UTP/CTP de novo Synthesis: 1, 1
- Alternate Carbon, Ascorbate and Aldarate Metabolism: 1, 1
- Methionine Salvage: 1, 0
- Methane metabolism: 1, 10
- Photosynthesis: 1, 2
- Cholesterol metabolism: 1, 3
- Calvin cycle/Pentose phosphate pathway: 1, 1
- Hydrogen production: 1, 2
- Phenylacetyl-CoA pathway: 1, 1
- Teichoic acid biosynthesis: 1, 1
- Citrate cycle (TCA cycle): 1, 1
- Fatty acid elongation: 1, 7
- Laminarine Metabolism: 1, 1
- Cofactor and Prosthetic Group Biosynthesis, Terpenoid backbone biosynthesis: 1, 1
- Cysteine and methionine metabolism: 1, 1
- Inositol phosphate metabolism: 1, 1
- 1 2 Propanediol Catabolism: 1, 2
- Inositol Metabolism: 1, 1
- Cofactor biosynthesis: Folate biosynthesis: 1, 1
- Other: 1, 0
- NO3 transport: 1, 1
- D-Arginine and D-ornithine metabolism: 1, 1
- Porphyrin and chlorophyll metabolism: 1, 1
- Aromatic Compounds Degradation, Phenylacetyl CoA Catabolom: 1, 0
- Pyruvate metabolism/TCA Reactions: 1, 1
- Glyoxylate Biosynthesis: 1, 0
- Aromatic Compounds Degradation, Homogentisate pathway: 1, 0
- Phosphonate and phosphate metabolism: 1, 2
- CoA Biosynthesis: 1, 1
- Amino acid metabolism: Proline and Arginine metabolism: 1, 0
- Translation: 1, 2
- Raffinose Metabolism: 1, 1
- superoxide radicals degradation: 1, 1
- FUM transport: 1, 1
- Sulfur Cysteine and methionine metabolism: 1, 1
- UREA CYCLE: 1, 1

Biomass reaction Biomass reaction: 0.000223 10-Formyltetrahydrofolate + 0.513689 L-Alanine + 0.000223 S-Adenosyl-L-methionine + 0.295792 L-Arginine + 0.241055 L-Asparagine + 0.241055 L-Aspartate + 54.1248 ATP + 0.005205 Calcium + 0.005205 Chloride + 0.000576 Coenzyme A + 0.0001 Co2+ + 0.133508 CTP + 0.000709 Copper + 0.09158 L-Cysteine + 0.026166 DATP + 0.027017 DCTP + 0.027017 DGTP + 0.026166 DTTP + 0.000223 Flavin adenine dinucleotide oxidized + 0.006715 Fe2+ + 0.007808 Iron (Fe3+) + 0.26316 L-Glutamine + 0.26316 L-Glutamate + 0.612638 Glycine + 0.215096 GTP + 48.6015 H2O + 0.094738 L-Histidine + 0.290529 L-Isoleucine + 0.195193 Potassium + 0.450531 L-Leucine + 0.343161 L-Lysine + 0.153686 L-Methionine + 0.008675 Magnesium + 0.000223 5,10-Methylenetetrahydrofolate + 0.000691 Manganese + 0.0001 Menaquinol 8 + 0.001831 Nicotinamide adenine dinucleotide + 0.000447 Nicotinamide adenine dinucleotide phosphate + 0.185265 L-Phenylalanine + 0.221055 L-Proline + 0.000223 Pyridoxal 5'-phosphate + 0.000223 Riboflavin C17H20N4O6 + 0.215792 L-Serine + 0.004338 Sulfate + 0.000223 5,6,7,8-Tetrahydrofolate + 0.000223 Thiamine diphosphate + 0.253687 L-Threonine + 0.056843 L-Tryptophan + 0.137896 L-Tyrosine + 0.1 Undecaprenyl-diphospho-N-acetylmuramoyl-(N-acetylglucosamine)-L-ala-D-glu-meso-2,6-diaminopimeloyl-D-ala-D-ala + 0.144104 UTP + 0.423162 L-Valine + 0.000341 Zinc => 53.95 ADP + 53.95 H+ + 53.9457 Phosphate + 0.773903 Diphosphate